Pathway: Cationic antimicrobial peptide (CAMP) resistance - Streptomyces noursei ATCC 11455
KEGG pathway snr01503
Organism: Streptomyces noursei ATCC 11455 (Prokaryotes > Bacteria > Actinomycetota > Streptomyces)
The steps and any description are KEGG's general ones. This genome's genes are matched to them by orthology.
Class: Human Diseases > Drug resistance: antimicrobial

[Genes]
* SNOUR_28730: cell wall hydrolase/autolysin [K01448; EC 3.5.1.28]
* cypB (SNOUR_21315): Peptidyl-prolyl cis-trans isomerase B [K03767; EC 5.2.1.8]
